Pathway: Protein export - Xanthomonas oryzae pv. oryzae MAFF 311018
KEGG pathway xom03060
Organism: Xanthomonas oryzae pv. oryzae MAFF 311018 (Prokaryotes > Bacteria > other Gammaproteobacteria > Xanthomonas)
The steps and any description are KEGG's general ones. This genome's genes are matched to them by orthology.
Class: Genetic Information Processing > Folding, sorting and degradation

The protein export is the active transport of proteins from the cytoplasm to the exterior of the cell, or to the periplasmic compartment in Gram-negative bacteria. The sec dependent pathway is the general protein export system that transports newly synthesized proteins into or across the cell membrane. The translocation channel is formed from a conserved trimeric membrane protein complex, called the Sec61/SecY complex. The twin-arginine translocation (Tat) pathway is another protein transport system that transports folded proteins in bacteria, archaea, and chloroplasts. Many Tat systems comprise three functionally different membrane proteins, TatA, TatB, and TatC, but TatA and TatE seem to have overlapping functions, with TatA having by far the more important role.

Genes:
  XOO3367: preprotein translocase SecY subunit [K03076]
  XOO3400: preprotein translocase subunit [K03073]
  XOO3068: protein-export membrane protein [K03075]
  XOO2350: protein-export membrane protein [K03072]
  XOO2349: protein-export membrane protein [K03074]
  XOO2351: preprotein translocase YajC subunit [K03210]
  XOO4370: 60 kDa inner-membrane protein [K03217]
  XOO3595: preprotein translocase SecA subunit [K03070; EC 7.4.2.8]
  XOO3966: protein-export protein [K03071]
  XOO1215: signal recognition particle protein [K03106; EC 3.6.5.4]
  XOO2985: cell division protein [K03110]
  XOO4152: sec-independent protein translocase [K03116]
  XOO4151: sec-independent protein translocase [K03117]
  XOO4150: sec-independent protein translocase [K03118]
  XOO1749: signal peptidase I [K03100; EC 3.4.21.89]
  XOO1513: lipoprotein signal peptidase [K03101; EC 3.4.23.36]
